One subsystem of Parabacteroides distasonis ATCC 8503 (maitevs/proyecto_redes), a genome-scale metabolic model of Parabacteroides distasonis ATCC 8503: 81 reactions and 17 genes.
The model file names no subsystems; reactions are grouped by the subsystem or pathway that their identifiers have in BiGG, VMH, KEGG or MetaCyc, so a group may be only a fragment of its pathway.

reaction | equation | compartment | EC | gene rule | PMID
C160 Fatty Acid Activation | ATP-energy + Coenzyme A + Hexadecanoate (n-C16:0) -> AMP + Palmityl-CoA + Diphosphate | cytosol | - | 435591.18.peg.2789 or 435591.18.peg.616 or 435591.18.peg.526 or 435591.18.peg.570 or 435591.18.peg.47 or 435591.18.peg.2808 | -
C180 Fatty Acid Activation | ATP-energy + Coenzyme A + Octadecanoate (n-C18:0) -> AMP + Diphosphate + Stearoyl-CoA (n-C18:0CoA) | cytosol | - | 435591.18.peg.2789 or 435591.18.peg.616 or 435591.18.peg.526 or 435591.18.peg.570 or 435591.18.peg.47 or 435591.18.peg.2808 | -
C181 Fatty Acid Activation | ATP-energy + Coenzyme A + Octadecenoate (N-C18:1) -> AMP + Octadecenoyl-CoA (n-C18:1CoA) + Diphosphate | cytosol | - | 435591.18.peg.2789 or 435591.18.peg.616 or 435591.18.peg.526 or 435591.18.peg.570 or 435591.18.peg.47 or 435591.18.peg.2808 | -
2-methylpropionyl-ACPmalonyl-[acyl-carrier-protein] C-acyltransferase (decarboxylating) | 2-methylpropionyl-ACP,isobutyryl-ACP + Proton + Malonyl-[acyl-carrier protein] -> 4-methyl-3-oxo-pentanoyl-ACP + Acyl carrier protein + Carbon dioxide | cytosol | - | (435591.18.peg.1526 or 435591.18.peg.2478 or 435591.18.peg.3703 or 435591.18.peg.568) and 435591.18.peg.2863 | -
4-methyl-3-oxo-pentanoyl-ACPNADP+ oxidoreductase | 4-methyl-3-oxo-pentanoyl-ACP + Proton + Nicotinamide adenine dinucleotide phosphate - reduced <-> 4-methyl-3-hydroxy-pentanoyl-ACP + Nicotinamide adenine dinucleotide phosphate | cytosol | - | 435591.18.peg.1525 or 435591.18.peg.571 or 435591.18.peg.2810 or 435591.18.peg.567 | -
4-methyl-3-hydroxy-pentanoyl-ACP hydro-lyase | 4-methyl-3-hydroxy-pentanoyl-ACP -> 4-methyl-trans-pent-2-enoyl-ACP + Water | cytosol | - | 435591.18.peg.2139 | -
4-methyl-trans-pent-2-enoyl-ACPNAD+ oxidoreductase (A-specific) | 4-methyl-trans-pent-2-enoyl-ACP + Proton + Nicotinamide adenine dinucleotide - reduced -> 4-methyl-pentanoyl-ACP + Nicotinamide adenine dinucleotide | cytosol | - | 435591.18.peg.3438 | -
4-methyl-pentanoyl-ACPmalonyl-[acyl-carrier-protein] C-acyltransferase (decarboxylating) | 4-methyl-pentanoyl-ACP + Proton + Malonyl-[acyl-carrier protein] -> 6-methyl-3-oxo-heptanoyl-ACP + Acyl carrier protein + Carbon dioxide | cytosol | - | (435591.18.peg.1526 or 435591.18.peg.2478 or 435591.18.peg.3703 or 435591.18.peg.568) and 435591.18.peg.2863 | -
6-methyl-3-oxo-heptanoyl-ACPNADP+ oxidoreductase | 6-methyl-3-oxo-heptanoyl-ACP + Proton + Nicotinamide adenine dinucleotide phosphate - reduced <-> 6-methyl-3-hydroxy-heptanoyl-ACP + Nicotinamide adenine dinucleotide phosphate | cytosol | - | 435591.18.peg.1525 or 435591.18.peg.571 or 435591.18.peg.2810 or 435591.18.peg.567 | -
6-methyl-3-hydroxy-heptanoyl-ACP hydro-lyase | 6-methyl-3-hydroxy-heptanoyl-ACP -> 6-methyl-trans-hept-2-enoyl-ACP + Water | cytosol | - | 435591.18.peg.2139 | -
6-methyl-trans-hept-2-enoyl-ACPNAD+ oxidoreductase (A-specific) | 6-methyl-trans-hept-2-enoyl-ACP + Proton + Nicotinamide adenine dinucleotide - reduced -> 6-methyl-heptanoyl-ACP + Nicotinamide adenine dinucleotide | cytosol | - | 435591.18.peg.3438 | -
6-methyl-heptanoyl-ACPmalonyl-[acyl-carrier-protein] C-acyltransferase (decarboxylating) | 6-methyl-heptanoyl-ACP + Proton + Malonyl-[acyl-carrier protein] -> 8-methyl-3-oxo-nonanoyl-ACP + Acyl carrier protein + Carbon dioxide | cytosol | - | (435591.18.peg.1526 or 435591.18.peg.2478 or 435591.18.peg.3703 or 435591.18.peg.568) and 435591.18.peg.2863 | -
8-methyl-3-oxo-nonanoyl-ACPNADP+ oxidoreductase | 8-methyl-3-oxo-nonanoyl-ACP + Proton + Nicotinamide adenine dinucleotide phosphate - reduced <-> 8-methyl-3-hydroxy-nonanoyl-ACP + Nicotinamide adenine dinucleotide phosphate | cytosol | - | 435591.18.peg.1525 or 435591.18.peg.571 or 435591.18.peg.2810 or 435591.18.peg.567 | -
8-methyl-3-hydroxy-nonanoyl-ACP hydro-lyase | 8-methyl-3-hydroxy-nonanoyl-ACP -> 8-methyl-trans-non-2-enoyl-ACP + Water | cytosol | - | 435591.18.peg.2139 | -
8-methyl-trans-non-2-enoyl-ACPNAD+ oxidoreductase (A-specific) | 8-methyl-trans-non-2-enoyl-ACP + Proton + Nicotinamide adenine dinucleotide - reduced -> 8-methyl-nonanoyl-ACP + Nicotinamide adenine dinucleotide | cytosol | - | 435591.18.peg.3438 | -
8-methyl-nonanoyl-ACPmalonyl-[acyl-carrier-protein] C-acyltransferase (decarboxylating) | 8-methyl-nonanoyl-ACP + Proton + Malonyl-[acyl-carrier protein] -> 10-methyl-3-oxo-undecanoyl-ACP + Acyl carrier protein + Carbon dioxide | cytosol | - | (435591.18.peg.1526 or 435591.18.peg.2478 or 435591.18.peg.3703 or 435591.18.peg.568) and 435591.18.peg.2863 | -
10-methyl-3-oxo-undecanoyl-ACPNADP+ oxidoreductase | 10-methyl-3-oxo-undecanoyl-ACP + Proton + Nicotinamide adenine dinucleotide phosphate - reduced <-> 10-methyl-3-hydroxy-undecanoyl-ACP + Nicotinamide adenine dinucleotide phosphate | cytosol | - | 435591.18.peg.1525 or 435591.18.peg.571 or 435591.18.peg.2810 or 435591.18.peg.567 | -
10-methyl-3-hydroxy-undecanoyl-ACP hydro-lyase | 10-methyl-3-hydroxy-undecanoyl-ACP -> 10-methyl-trans-undec-2-enoyl-ACP + Water | cytosol | - | 435591.18.peg.2139 | -
10-methyl-trans-undec-2-enoyl-ACPNAD+ oxidoreductase (A-specific) | 10-methyl-trans-undec-2-enoyl-ACP + Proton + Nicotinamide adenine dinucleotide - reduced -> 10-methyl-undecanoyl-ACP + Nicotinamide adenine dinucleotide | cytosol | - | 435591.18.peg.3438 | -
10-methyl-undecanoyl-ACPmalonyl-[acyl-carrier-protein] C-acyltransferase (decarboxylating) | 10-methyl-undecanoyl-ACP + Proton + Malonyl-[acyl-carrier protein] -> 12-methyl-3-oxo-tridecanoyl-ACP + Acyl carrier protein + Carbon dioxide | cytosol | - | (435591.18.peg.1526 or 435591.18.peg.2478 or 435591.18.peg.3703 or 435591.18.peg.568) and 435591.18.peg.2863 | -
12-methyl-3-oxo-tridecanoyl-ACPNADP+ oxidoreductase | 12-methyl-3-oxo-tridecanoyl-ACP + Proton + Nicotinamide adenine dinucleotide phosphate - reduced <-> 12-methyl-3-hydroxy-tridecanoyl-ACP + Nicotinamide adenine dinucleotide phosphate | cytosol | - | 435591.18.peg.1525 or 435591.18.peg.571 or 435591.18.peg.2810 or 435591.18.peg.567 | -
12-methyl-3-hydroxy-tridecanoyl-ACP hydro-lyase | 12-methyl-3-hydroxy-tridecanoyl-ACP -> 12-methyl-trans-tridec-2-enoyl-ACP + Water | cytosol | - | 435591.18.peg.2139 | -
12-methyl-trans-tridec-2-enoyl-ACPNAD+ oxidoreductase (A-specific) | 12-methyl-trans-tridec-2-enoyl-ACP + Proton + Nicotinamide adenine dinucleotide - reduced -> 12-methyl-tridecanoyl-ACP + Nicotinamide adenine dinucleotide | cytosol | - | 435591.18.peg.3438 | -
12-methyl-tridecanoyl-ACPmalonyl-[acyl-carrier-protein] C-acyltransferase (decarboxylating) | 12-methyl-tridecanoyl-ACP + Proton + Malonyl-[acyl-carrier protein] -> 14-methyl-3-oxo-pentadecanoyl-ACP + Acyl carrier protein + Carbon dioxide | cytosol | - | (435591.18.peg.1526 or 435591.18.peg.2478 or 435591.18.peg.3703 or 435591.18.peg.568) and 435591.18.peg.2863 | -
14-methyl-3-oxo-pentadecanoyl-ACPNADP+ oxidoreductase | 14-methyl-3-oxo-pentadecanoyl-ACP + Proton + Nicotinamide adenine dinucleotide phosphate - reduced <-> 14-methyl-3-hydroxy-pentadecanoyl-ACP + Nicotinamide adenine dinucleotide phosphate | cytosol | - | 435591.18.peg.1525 or 435591.18.peg.571 or 435591.18.peg.2810 or 435591.18.peg.567 | -
14-methyl-3-hydroxy-pentadecanoyl-ACP hydro-lyase | 14-methyl-3-hydroxy-pentadecanoyl-ACP -> 14-methyl-trans-pentadec-2-enoyl-ACP + Water | cytosol | - | 435591.18.peg.2139 | -
14-methyl-trans-pentadec-2-enoyl-ACPNAD+ oxidoreductase (A-specific) | 14-methyl-trans-pentadec-2-enoyl-ACP + Proton + Nicotinamide adenine dinucleotide - reduced -> 14-methyl-pentadecanoyl-ACP + Nicotinamide adenine dinucleotide | cytosol | - | 435591.18.peg.3438 | -
3-methylbutanoyl-ACPmalonyl-[acyl-carrier-protein] C-acyltransferase (decarboxylating) | 3-methylbutanoyl-ACP,isovaleryl-ACP + Proton + Malonyl-[acyl-carrier protein] -> 5-methyl-3-oxo-hexanoyl-ACP + Acyl carrier protein + Carbon dioxide | cytosol | - | (435591.18.peg.1526 or 435591.18.peg.2478 or 435591.18.peg.3703 or 435591.18.peg.568) and 435591.18.peg.2863 | -
5-methyl-3-oxo-hexanoyl-ACPNADP+ oxidoreductase | 5-methyl-3-oxo-hexanoyl-ACP + Proton + Nicotinamide adenine dinucleotide phosphate - reduced <-> 5-methyl-3-hydroxy-hexanoyl-ACP + Nicotinamide adenine dinucleotide phosphate | cytosol | - | 435591.18.peg.1525 or 435591.18.peg.571 or 435591.18.peg.2810 or 435591.18.peg.567 | -
5-methyl-3-hydroxy-hexanoyl-ACP hydro-lyase | 5-methyl-3-hydroxy-hexanoyl-ACP -> 5-methyl-trans-hex-2-enoyl-ACP + Water | cytosol | - | 435591.18.peg.2139 | -
5-methyl-trans-hex-2-enoyl-ACPNAD+ oxidoreductase (A-specific) | 5-methyl-trans-hex-2-enoyl-ACP + Proton + Nicotinamide adenine dinucleotide - reduced -> 5-methyl-hexanoyl-ACP + Nicotinamide adenine dinucleotide | cytosol | - | 435591.18.peg.3438 | -
5-methyl-hexanoyl-ACPmalonyl-[acyl-carrier-protein] C-acyltransferase (decarboxylating) | 5-methyl-hexanoyl-ACP + Proton + Malonyl-[acyl-carrier protein] -> 7-methyl-3-oxo-octanoyl-ACP + Acyl carrier protein + Carbon dioxide | cytosol | - | (435591.18.peg.1526 or 435591.18.peg.2478 or 435591.18.peg.3703 or 435591.18.peg.568) and 435591.18.peg.2863 | -
7-methyl-3-oxo-octanoyl-ACPNADP+ oxidoreductase | 7-methyl-3-oxo-octanoyl-ACP + Proton + Nicotinamide adenine dinucleotide phosphate - reduced <-> 7-methyl-3-hydroxy-octanoyl-ACP + Nicotinamide adenine dinucleotide phosphate | cytosol | - | 435591.18.peg.1525 or 435591.18.peg.571 or 435591.18.peg.2810 or 435591.18.peg.567 | -
7-methyl-3-hydroxy-octanoyl-ACP hydro-lyase | 7-methyl-3-hydroxy-octanoyl-ACP -> 7-methyl-trans-oct-2-enoyl-ACP + Water | cytosol | - | 435591.18.peg.2139 | -
7-methyl-trans-oct-2-enoyl-ACPNAD+ oxidoreductase (A-specific) | 7-methyl-trans-oct-2-enoyl-ACP + Proton + Nicotinamide adenine dinucleotide - reduced -> 7-methyl-octanoyl-ACP + Nicotinamide adenine dinucleotide | cytosol | - | 435591.18.peg.3438 | -
7-methyl-octanoyl-ACPmalonyl-[acyl-carrier-protein] C-acyltransferase (decarboxylating) | 7-methyl-octanoyl-ACP + Proton + Malonyl-[acyl-carrier protein] -> 9-methyl-3-oxo-decanoyl-ACP + Acyl carrier protein + Carbon dioxide | cytosol | - | (435591.18.peg.1526 or 435591.18.peg.2478 or 435591.18.peg.3703 or 435591.18.peg.568) and 435591.18.peg.2863 | -
9-methyl-3-oxo-decanoyl-ACPNADP+ oxidoreductase | 9-methyl-3-oxo-decanoyl-ACP + Proton + Nicotinamide adenine dinucleotide phosphate - reduced <-> 9-methyl-3-hydroxy-decanoyl-ACP + Nicotinamide adenine dinucleotide phosphate | cytosol | - | 435591.18.peg.1525 or 435591.18.peg.571 or 435591.18.peg.2810 or 435591.18.peg.567 | -
9-methyl-3-hydroxy-decanoyl-ACP hydro-lyase | 9-methyl-3-hydroxy-decanoyl-ACP -> 9-methyl-trans-dec-2-enoyl-ACP + Water | cytosol | - | 435591.18.peg.2139 | -
9-methyl-trans-dec-2-enoyl-ACPNAD+ oxidoreductase (A-specific) | 9-methyl-trans-dec-2-enoyl-ACP + Proton + Nicotinamide adenine dinucleotide - reduced -> 9-methyl-decanoyl-ACP + Nicotinamide adenine dinucleotide | cytosol | - | 435591.18.peg.3438 | -
9-methyl-decanoyl-ACPmalonyl-[acyl-carrier-protein] C-acyltransferase (decarboxylating) | 9-methyl-decanoyl-ACP + Proton + Malonyl-[acyl-carrier protein] -> 11-methyl-3-oxo-dodecanoyl-ACP + Acyl carrier protein + Carbon dioxide | cytosol | - | (435591.18.peg.1526 or 435591.18.peg.2478 or 435591.18.peg.3703 or 435591.18.peg.568) and 435591.18.peg.2863 | -
11-methyl-3-oxo-dodecanoyl-ACPNADP+ oxidoreductase | 11-methyl-3-oxo-dodecanoyl-ACP + Proton + Nicotinamide adenine dinucleotide phosphate - reduced <-> 11-methyl-3-hydroxy-dodecanoyl-ACP + Nicotinamide adenine dinucleotide phosphate | cytosol | - | 435591.18.peg.1525 or 435591.18.peg.571 or 435591.18.peg.2810 or 435591.18.peg.567 | -
11-methyl-3-hydroxy-dodecanoyl-ACP hydro-lyase | 11-methyl-3-hydroxy-dodecanoyl-ACP -> 11-methyl-trans-dodec-2-enoyl-ACP + Water | cytosol | - | 435591.18.peg.2139 | -
11-methyl-trans-dodec-2-enoyl-ACPNAD+ oxidoreductase (A-specific) | 11-methyl-trans-dodec-2-enoyl-ACP + Proton + Nicotinamide adenine dinucleotide - reduced -> 11-methyl-dodecanoyl-ACP + Nicotinamide adenine dinucleotide | cytosol | - | 435591.18.peg.3438 | -
11-methyl-dodecanoyl-ACPmalonyl-[acyl-carrier-protein] C-acyltransferase (decarboxylating) | 11-methyl-dodecanoyl-ACP + Proton + Malonyl-[acyl-carrier protein] -> 13-methyl-3-oxo-tetra-decanoyl-ACP + Acyl carrier protein + Carbon dioxide | cytosol | - | (435591.18.peg.1526 or 435591.18.peg.2478 or 435591.18.peg.3703 or 435591.18.peg.568) and 435591.18.peg.2863 | -
13-methyl-3-oxo-tetra-decanoyl-ACPNADP+ oxidoreductase | 13-methyl-3-oxo-tetra-decanoyl-ACP + Proton + Nicotinamide adenine dinucleotide phosphate - reduced <-> 13-methyl-3-hydroxy-tetra-decanoyl-ACP + Nicotinamide adenine dinucleotide phosphate | cytosol | - | 435591.18.peg.1525 or 435591.18.peg.571 or 435591.18.peg.2810 or 435591.18.peg.567 | -
13-methyl-3-hydroxy-tetra-decanoyl-ACP hydro-lyase | 13-methyl-3-hydroxy-tetra-decanoyl-ACP -> 13-methyl-trans-tetra-dec-2-enoyl-ACP + Water | cytosol | - | 435591.18.peg.2139 | -
13-methyl-trans-tetra-dec-2-enoyl-ACPNAD+ oxidoreductase (A-specific) | 13-methyl-trans-tetra-dec-2-enoyl-ACP + Proton + Nicotinamide adenine dinucleotide - reduced -> 13-methyl-tetra-decanoyl-ACP + Nicotinamide adenine dinucleotide | cytosol | - | 435591.18.peg.3438 | -
13-methyl-tetra-decanoyl-ACPmalonyl-[acyl-carrier-protein] C-acyltransferase (decarboxylating) | 13-methyl-tetra-decanoyl-ACP + Proton + Malonyl-[acyl-carrier protein] -> 15-methyl-3-oxo-hexa-decanoyl-ACP + Acyl carrier protein + Carbon dioxide | cytosol | - | (435591.18.peg.1526 or 435591.18.peg.2478 or 435591.18.peg.3703 or 435591.18.peg.568) and 435591.18.peg.2863 | -
15-methyl-3-oxo-hexa-decanoyl-ACPNADP+ oxidoreductase | 15-methyl-3-oxo-hexa-decanoyl-ACP + Proton + Nicotinamide adenine dinucleotide phosphate - reduced <-> 15-methyl-3-hydroxy-hexa-decanoyl-ACP + Nicotinamide adenine dinucleotide phosphate | cytosol | - | 435591.18.peg.1525 or 435591.18.peg.571 or 435591.18.peg.2810 or 435591.18.peg.567 | -
15-methyl-3-hydroxy-hexa-decanoyl-ACP hydro-lyase | 15-methyl-3-hydroxy-hexa-decanoyl-ACP -> 15-methyl-trans-hexa-dec-2-enoyl-ACP + Water | cytosol | - | 435591.18.peg.2139 | -
15-methyl-trans-hexa-dec-2-enoyl-ACPNAD+ oxidoreductase (A-specific) | 15-methyl-trans-hexa-dec-2-enoyl-ACP + Proton + Nicotinamide adenine dinucleotide - reduced -> 15-methyl-hexa-decanoyl-ACP + Nicotinamide adenine dinucleotide | cytosol | - | 435591.18.peg.3438 | -
4-methyl-3-oxo-hexanoyl-ACPmalonyl-[acyl-carrier-protein] C-acyltransferase (decarboxylating) | 2-methylbutanoyl-ACP,2-methylbutyryl-ACP + Proton + Malonyl-[acyl-carrier protein] -> 4-methyl-3-oxo-hexanoyl-ACP + Acyl carrier protein + Carbon dioxide | cytosol | - | (435591.18.peg.1526 or 435591.18.peg.2478 or 435591.18.peg.3703 or 435591.18.peg.568) and 435591.18.peg.2863 | -
4-methyl-3-oxo-hexanoyl-ACPNADP+ oxidoreductase | 4-methyl-3-oxo-hexanoyl-ACP + Proton + Nicotinamide adenine dinucleotide phosphate - reduced <-> 4-methyl-3-hydroxy-hexanoyl-ACP + Nicotinamide adenine dinucleotide phosphate | cytosol | - | 435591.18.peg.1525 or 435591.18.peg.571 or 435591.18.peg.2810 or 435591.18.peg.567 | -
4-methyl-3-hydroxy-hexanoyl-ACP hydro-lyase | 4-methyl-3-hydroxy-hexanoyl-ACP -> 4-methyl-trans-hex-2-enoyl-ACP + Water | cytosol | - | 435591.18.peg.2139 | -
4-methyl-trans-hex-2-enoyl-ACPNAD+ oxidoreductase (A-specific) | 4-methyl-trans-hex-2-enoyl-ACP + Proton + Nicotinamide adenine dinucleotide - reduced -> 4-methyl-hexanoyl-ACP + Nicotinamide adenine dinucleotide | cytosol | - | 435591.18.peg.3438 | -
4-methyl-hexanoyl-ACPmalonyl-[acyl-carrier-protein] C-acyltransferase (decarboxylating) | 4-methyl-hexanoyl-ACP + Proton + Malonyl-[acyl-carrier protein] -> 6-methyl-3-oxo-octanoyl-ACP + Acyl carrier protein + Carbon dioxide | cytosol | - | (435591.18.peg.1526 or 435591.18.peg.2478 or 435591.18.peg.3703 or 435591.18.peg.568) and 435591.18.peg.2863 | -
6-methyl-3-oxo-octanoyl-ACPNADP+ oxidoreductase | 6-methyl-3-oxo-octanoyl-ACP + Proton + Nicotinamide adenine dinucleotide phosphate - reduced <-> 6-methyl-3-hydroxy-octanoyl-ACP + Nicotinamide adenine dinucleotide phosphate | cytosol | - | 435591.18.peg.1525 or 435591.18.peg.571 or 435591.18.peg.2810 or 435591.18.peg.567 | -
6-methyl-3-hydroxy-octanoyl-ACP hydro-lyase | 6-methyl-3-hydroxy-octanoyl-ACP -> 6-methyl-trans-oct-2-enoyl-ACP + Water | cytosol | - | 435591.18.peg.2139 | -
6-methyl-trans-oct-2-enoyl-ACPNAD+ oxidoreductase (A-specific) | 6-methyl-trans-oct-2-enoyl-ACP + Proton + Nicotinamide adenine dinucleotide - reduced -> 6-methyl-octanoyl-ACP + Nicotinamide adenine dinucleotide | cytosol | - | 435591.18.peg.3438 | -
6-methyl-octanoyl-ACPmalonyl-[acyl-carrier-protein] C-acyltransferase (decarboxylating) | 6-methyl-octanoyl-ACP + Proton + Malonyl-[acyl-carrier protein] -> 8-methyl-3-oxo-decanoyl-ACP + Acyl carrier protein + Carbon dioxide | cytosol | - | (435591.18.peg.1526 or 435591.18.peg.2478 or 435591.18.peg.3703 or 435591.18.peg.568) and 435591.18.peg.2863 | -
8-methyl-3-oxo-decanoyl-ACPNADP+ oxidoreductase | 8-methyl-3-oxo-decanoyl-ACP + Proton + Nicotinamide adenine dinucleotide phosphate - reduced <-> 8-methyl-3-hydroxy-decanoyl-ACP + Nicotinamide adenine dinucleotide phosphate | cytosol | - | 435591.18.peg.1525 or 435591.18.peg.571 or 435591.18.peg.2810 or 435591.18.peg.567 | -
8-methyl-3-hydroxy-decanoyl-ACP hydro-lyase | 8-methyl-3-hydroxy-decanoyl-ACP -> 8-methyl-trans-dec-2-enoyl-ACP + Water | cytosol | - | 435591.18.peg.2139 | -
8-methyl-trans-dec-2-enoyl-ACPNAD+ oxidoreductase (A-specific) | 8-methyl-trans-dec-2-enoyl-ACP + Proton + Nicotinamide adenine dinucleotide - reduced -> 8-methyl-decanoyl-ACP + Nicotinamide adenine dinucleotide | cytosol | - | 435591.18.peg.3438 | -
8-methyl-decanoyl-ACPmalonyl-[acyl-carrier-protein] C-acyltransferase (decarboxylating) | 8-methyl-decanoyl-ACP + Proton + Malonyl-[acyl-carrier protein] -> 10-methyl-3-oxo-dodecanoyl-ACP + Acyl carrier protein + Carbon dioxide | cytosol | - | (435591.18.peg.1526 or 435591.18.peg.2478 or 435591.18.peg.3703 or 435591.18.peg.568) and 435591.18.peg.2863 | -
10-methyl-3-oxo-dodecanoyl-ACPNADP+ oxidoreductase | 10-methyl-3-oxo-dodecanoyl-ACP + Proton + Nicotinamide adenine dinucleotide phosphate - reduced <-> 10-methyl-3-hydroxy-dodecanoyl-ACP + Nicotinamide adenine dinucleotide phosphate | cytosol | - | 435591.18.peg.1525 or 435591.18.peg.571 or 435591.18.peg.2810 or 435591.18.peg.567 | -
10-methyl-3-hydroxy-dodecanoyl-ACP hydro-lyase | 10-methyl-3-hydroxy-dodecanoyl-ACP -> 10-methyl-trans-dodec-2-enoyl-ACP + Water | cytosol | - | 435591.18.peg.2139 | -
10-methyl-trans-dodec-2-enoyl-ACPNAD+ oxidoreductase (A-specific) | 10-methyl-trans-dodec-2-enoyl-ACP + Proton + Nicotinamide adenine dinucleotide - reduced -> 10-methyl-dodecanoyl-ACP + Nicotinamide adenine dinucleotide | cytosol | - | 435591.18.peg.3438 | -
10-methyl-dodecanoyl-ACPmalonyl-[acyl-carrier-protein] C-acyltransferase (decarboxylating) | 10-methyl-dodecanoyl-ACP + Proton + Malonyl-[acyl-carrier protein] -> 12-methyl-3-oxo-tetra-decanoyl-ACP + Acyl carrier protein + Carbon dioxide | cytosol | - | (435591.18.peg.1526 or 435591.18.peg.2478 or 435591.18.peg.3703 or 435591.18.peg.568) and 435591.18.peg.2863 | -
12-methyl-3-oxo-tetra-decanoyl-ACPNADP+ oxidoreductase | 12-methyl-3-oxo-tetra-decanoyl-ACP + Proton + Nicotinamide adenine dinucleotide phosphate - reduced <-> 12-methyl-3-hydroxy-tetra-decanoyl-ACP + Nicotinamide adenine dinucleotide phosphate | cytosol | - | 435591.18.peg.1525 or 435591.18.peg.571 or 435591.18.peg.2810 or 435591.18.peg.567 | -
12-methyl-3-hydroxy-tetra-decanoyl-ACP hydro-lyase | 12-methyl-3-hydroxy-tetra-decanoyl-ACP -> 12-methyl-trans-tetra-dec-2-enoyl-ACP + Water | cytosol | - | 435591.18.peg.2139 | -
12-methyl-trans-tetra-dec-2-enoyl-ACPNAD+ oxidoreductase (A-specific) | 12-methyl-trans-tetra-dec-2-enoyl-ACP + Proton + Nicotinamide adenine dinucleotide - reduced -> 12-methyl-tetra-decanoyl-ACP + Nicotinamide adenine dinucleotide | cytosol | - | 435591.18.peg.3438 | -
12-methyl-tetra-decanoyl-ACPmalonyl-[acyl-carrier-protein] C-acyltransferase (decarboxylating) | 12-methyl-tetra-decanoyl-ACP + Proton + Malonyl-[acyl-carrier protein] -> 14-methyl-3-oxo-hexa-decanoyl-ACP + Acyl carrier protein + Carbon dioxide | cytosol | - | (435591.18.peg.1526 or 435591.18.peg.2478 or 435591.18.peg.3703 or 435591.18.peg.568) and 435591.18.peg.2863 | -
14-methyl-3-oxo-hexa-decanoyl-ACPNADP+ oxidoreductase | 14-methyl-3-oxo-hexa-decanoyl-ACP + Proton + Nicotinamide adenine dinucleotide phosphate - reduced <-> 14-methyl-3-hydroxy-hexa-decanoyl-ACP + Nicotinamide adenine dinucleotide phosphate | cytosol | - | 435591.18.peg.1525 or 435591.18.peg.571 or 435591.18.peg.2810 or 435591.18.peg.567 | -
14-methyl-3-hydroxy-hexa-decanoyl-ACP hydro-lyase | 14-methyl-3-hydroxy-hexa-decanoyl-ACP -> 14-methyl-trans-hexa-dec-2-enoyl-ACP + Water | cytosol | - | 435591.18.peg.2139 | -
14-methyl-trans-hexa-dec-2-enoyl-ACPNAD+ oxidoreductase (A-specific) | 14-methyl-trans-hexa-dec-2-enoyl-ACP + Proton + Nicotinamide adenine dinucleotide - reduced -> 14-methyl-hexa-decanoyl-ACP + Nicotinamide adenine dinucleotide | cytosol | - | 435591.18.peg.3438 | -
Fatty-acid--CoA ligase (ANTEISO15) | ATP-energy + Coenzyme A + Fatty acid (Anteiso-C15:0) <-> Fa4coa,Anteiso-C15:0 CoA Anteisopentadecanoyl-CoA + AMP + Diphosphate | cytosol | - | 435591.18.peg.2789 or 435591.18.peg.616 or 435591.18.peg.526 or 435591.18.peg.570 or 435591.18.peg.47 or 435591.18.peg.2808 | -
Fatty-acid--CoA ligase (ANTEISO17) | ATP-energy + Coenzyme A + Fatty acid (Anteiso-C17:0) <-> Fa12coa,Anteiso-C17:0 CoA Anteisoheptadecanoyl-CoA + AMP + Diphosphate | cytosol | - | 435591.18.peg.2789 or 435591.18.peg.616 or 435591.18.peg.526 or 435591.18.peg.570 or 435591.18.peg.47 or 435591.18.peg.2808 | -
Fatty-acid--CoA ligase (ISO14) | ATP-energy + Coenzyme A + Fatty acid (Iso-C14:0) <-> AMP + Fa1coa,Iso-C14:0 CoA Isotetradecanoyl-CoA + Diphosphate | cytosol | - | 435591.18.peg.2789 or 435591.18.peg.616 or 435591.18.peg.526 or 435591.18.peg.570 or 435591.18.peg.47 or 435591.18.peg.2808 | -
Fatty-acid--CoA ligase (ISO15) | ATP-energy + Coenzyme A + Fatty acid (Iso-C15:0) <-> AMP + Fa3coa,Iso-C15:0 CoA Isopentadecanoyl-CoA + Diphosphate | cytosol | - | 435591.18.peg.2789 or 435591.18.peg.616 or 435591.18.peg.526 or 435591.18.peg.570 or 435591.18.peg.47 or 435591.18.peg.2808 | -
Fatty-acid--CoA ligase (ISO16) | ATP-energy + Coenzyme A + Fatty acid (iso-C16:0) <-> AMP + Fa6coa,Iso-C16:0 CoA Isohexadecanoyl-CoA + Diphosphate | cytosol | - | 435591.18.peg.2789 or 435591.18.peg.616 or 435591.18.peg.526 or 435591.18.peg.570 or 435591.18.peg.47 or 435591.18.peg.2808 | -
Fatty-acid--CoA ligase (ISO17) | ATP-energy + Coenzyme A + Fatty acid (Iso-C17:0) <-> AMP + Fa11coa, Iso-C17:0 CoA Isoheptadecanoyl-CoA + Diphosphate | cytosol | - | 435591.18.peg.2789 or 435591.18.peg.616 or 435591.18.peg.526 or 435591.18.peg.570 or 435591.18.peg.47 or 435591.18.peg.2808 | -

Subsystem: Fatty acid synthesis